Inositol phosphate metabolism - Vibrio sp. HB236076
KEGG pathway vih00562
Organism: Vibrio sp. HB236076 (Prokaryotes > Bacteria > other Gammaproteobacteria > Vibrio)
Genes are placed on KEGG's reference pathway by orthology. The organism may not use every step.
Only part of this genome's gene assignments is listed here.
Class: Metabolism > Carbohydrate metabolism

[Reactions]
* 1D-myo-Inositol 3-phosphate => myo-Inositol. 1D-myo-Inositol 3-phosphate + H2O <=> myo-Inositol + Orthophosphate (R01187, EC 3.1.3.25). Catalysed by myo-inositol-1(or 4)-monophosphatase: AB0763_05145.
* Inositol 1-phosphate => myo-Inositol. Inositol 1-phosphate + H2O <=> myo-Inositol + Orthophosphate (R01185, EC 3.1.3.25). Catalysed by myo-inositol-1(or 4)-monophosphatase: AB0763_05145.
* myo-Inositol <=> 2,4,6/3,5-Pentahydroxycyclohexanone. myo-Inositol + NAD+ <=> 2,4,6/3,5-Pentahydroxycyclohexanone + NADH + H+ (R01183, EC 1.1.1.18). Catalysed by myo-inositol 2-dehydrogenase / D-chiro-inositol 1-dehydrogenase: iolG (AB0763_16330).
* 2,4,6/3,5-Pentahydroxycyclohexanone <=> 3D-3,5/4-Trihydroxycyclohexane-1,2-dione. 2,4,6/3,5-Pentahydroxycyclohexanone <=> 3D-3,5/4-Trihydroxycyclohexane-1,2-dione + H2O (R02782, EC 4.2.1.44). Catalysed by inosose dehydratase: iolE (AB0763_16290).
* 2-Deoxy-5-keto-D-gluconic acid => 2-Deoxy-5-keto-D-gluconic acid 6-phosphate. 2-Deoxy-5-keto-D-gluconic acid + ATP <=> 2-Deoxy-5-keto-D-gluconic acid 6-phosphate + ADP (R05661, EC 2.7.1.92). Catalysed by 5-dehydro-2-deoxygluconokinase: iolC (AB0763_16305).
* Glycerone phosphate => D-Glyceraldehyde 3-phosphate. D-Glyceraldehyde 3-phosphate <=> Glycerone phosphate (R01015, EC 5.3.1.1). Catalysed by triosephosphate isomerase (TIM): tpiA (AB0763_02030).
* myo-Inositol 4-phosphate => myo-Inositol. myo-Inositol 4-phosphate + H2O <=> myo-Inositol + Orthophosphate (R01186, EC 3.1.3.25). Catalysed by myo-inositol-1(or 4)-monophosphatase: AB0763_05145.
* 1D-chiro-Inositol <=> 1-Keto-D-chiro-inositol. 1D-chiro-Inositol + NAD+ <=> 1-Keto-D-chiro-inositol + NADH + H+ (R09951, EC 1.1.1.369). Catalysed by myo-inositol 2-dehydrogenase / D-chiro-inositol 1-dehydrogenase: iolG.
